Pathway: Biosynthesis of amino acids - Colwellia sp. Arc7-D
KEGG pathway cola01230
Organism: Colwellia sp. Arc7-D (Prokaryotes > Bacteria > other Gammaproteobacteria > Colwellia)
Derived from the reference map by orthology, which does not show that the pathway is active here.
Only part of this genome's gene assignments is listed here.
Class: Pathway map

Valine/isoleucine biosynthesis, pyruvate => valine / 2-oxobutanoate => isoleucine (module M00019, complete in this genome)
Step 1: Pyruvate => (S)-2-Acetolactate. (S)-2-Acetolactate + CO2 <=> 2 Pyruvate (R00226, EC 2.2.1.6). Catalysed by acetolactate synthase I/II/III large subunit: DBO93_06670, DBO93_11105, DBO93_17980; acetolactate synthase I/III small subunit: DBO93_11110; acetolactate synthase II small subunit: DBO93_17985.
Step 2: (S)-2-Acetolactate => 3-Hydroxy-3-methyl-2-oxobutanoic acid. Reaction R05071.
Step 3: 3-Hydroxy-3-methyl-2-oxobutanoic acid => (R)-2,3-Dihydroxy-3-methylbutanoate. Reaction R04440.
Step 4: (R)-2,3-Dihydroxy-3-methylbutanoate => 3-Methyl-2-oxobutanoic acid. (R)-2,3-Dihydroxy-3-methylbutanoate <=> 3-Methyl-2-oxobutanoic acid + H2O (R04441, EC 4.2.1.9). Catalysed by dihydroxy-acid dehydratase: DBO93_17995.
Step 5: 3-Methyl-2-oxobutanoic acid <=> L-Valine. L-Valine + 2-Oxoglutarate <=> 3-Methyl-2-oxobutanoic acid + L-Glutamate (R01214, EC 2.6.1.42). Catalysed by branched-chain amino acid aminotransferase: DBO93_17990.
Step 6: New starting compound: 2-Oxobutanoate => (S)-2-Aceto-2-hydroxybutanoate. Pyruvate + 2-Oxobutanoate <=> (S)-2-Aceto-2-hydroxybutanoate + CO2 (R08648, EC 2.2.1.6). Catalysed by acetolactate synthase I/II/III large subunit: DBO93_06670, DBO93_11105, DBO93_17980; acetolactate synthase I/III small subunit: DBO93_11110; acetolactate synthase II small subunit: DBO93_17985.
Step 7: (S)-2-Aceto-2-hydroxybutanoate => (R)-3-Hydroxy-3-methyl-2-oxopentanoate. Reaction R05069.
Step 8: (R)-3-Hydroxy-3-methyl-2-oxopentanoate => (R)-2,3-Dihydroxy-3-methylpentanoate. Reaction R05068.
Step 9: (R)-2,3-Dihydroxy-3-methylpentanoate => (S)-3-Methyl-2-oxopentanoic acid. (R)-2,3-Dihydroxy-3-methylpentanoate <=> (S)-3-Methyl-2-oxopentanoic acid + H2O (R05070, EC 4.2.1.9). Catalysed by dihydroxy-acid dehydratase: DBO93_17995.
Step 10: (S)-3-Methyl-2-oxopentanoic acid <=> L-Isoleucine. L-Isoleucine + 2-Oxoglutarate <=> (S)-3-Methyl-2-oxopentanoic acid + L-Glutamate (R02199, EC 2.6.1.42). Catalysed by branched-chain amino acid aminotransferase: DBO93_17990.

Glycolysis, core module involving three-carbon compounds (module M00002, complete in this genome)
Step 1: Glycerone phosphate <=> D-Glyceraldehyde 3-phosphate. Reaction R01015.
Step 2: D-Glyceraldehyde 3-phosphate <=> 3-Phospho-D-glyceroyl phosphate. D-Glyceraldehyde 3-phosphate + Orthophosphate + NAD+ <=> 3-Phospho-D-glyceroyl phosphate + NADH + H+ (R01061, EC 1.2.1.12). Catalysed by glyceraldehyde 3-phosphate dehydrogenase (phosphorylating): gap (DBO93_09555).
Step 3: 3-Phospho-D-glyceroyl phosphate <=> 3-Phospho-D-glycerate. ATP + 3-Phospho-D-glycerate <=> ADP + 3-Phospho-D-glyceroyl phosphate (R01512, EC 2.7.2.3). Catalysed by phosphoglycerate kinase: pgk (DBO93_03325).
Step 4: 3-Phospho-D-glycerate <=> 2-Phospho-D-glycerate. 2-Phospho-D-glycerate <=> 3-Phospho-D-glycerate (R01518, EC 5.4.2.12). Catalysed by 2,3-bisphosphoglycerate-independent phosphoglycerate mutase: DBO93_01305.
Step 5: 2-Phospho-D-glycerate <=> Phosphoenolpyruvate. 2-Phospho-D-glycerate <=> Phosphoenolpyruvate + H2O (R00658, EC 4.2.1.11). Catalysed by enolase 1/2/3: DBO93_14015.
Step 6: Phosphoenolpyruvate => Pyruvate. ATP + Pyruvate <=> ADP + Phosphoenolpyruvate (R00200, EC 2.7.1.40). Catalysed by pyruvate kinase: pyk (DBO93_09595).

Tryptophan biosynthesis, chorismate => tryptophan (module M00023, complete in this genome)
Step 1: Chorismate => Anthranilate. Chorismate + Ammonia <=> Anthranilate + Pyruvate + H2O (R00985, EC 4.1.3.27). Catalysed by anthranilate synthase component I: DBO93_11035. Alternatively: Chorismate + L-Glutamine <=> Anthranilate + Pyruvate + L-Glutamate (R00986, EC 4.1.3.27). Catalysed by anthranilate synthase component I: DBO93_11035.
Step 2: Anthranilate => N-(5-Phospho-D-ribosyl)anthranilate. N-(5-Phospho-D-ribosyl)anthranilate + Diphosphate <=> Anthranilate + 5-Phospho-alpha-D-ribose 1-diphosphate (R01073, EC 2.4.2.18). Catalysed by anthranilate phosphoribosyltransferase: trpD (DBO93_11045).
Step 3: N-(5-Phospho-D-ribosyl)anthranilate => 1-(2-Carboxyphenylamino)-1-deoxy-D-ribulose 5-phosphate. Reaction R03509.
Step 4: 1-(2-Carboxyphenylamino)-1-deoxy-D-ribulose 5-phosphate => Indoleglycerol phosphate. Reaction R03508.
Step 5: Indoleglycerol phosphate => L-Tryptophan. L-Serine + Indoleglycerol phosphate <=> L-Tryptophan + D-Glyceraldehyde 3-phosphate + H2O (R02722, EC 4.2.1.20). Catalysed by tryptophan synthase alpha chain: DBO93_11060; tryptophan synthase beta chain: trpB (DBO93_11055).

Citrate cycle, first carbon oxidation, oxaloacetate => 2-oxoglutarate (module M00010, complete in this genome)
Step 1: Oxaloacetate + Acetyl-CoA => Citrate. Citrate + CoA <=> Acetyl-CoA + H2O + Oxaloacetate (R00351, EC 2.3.3.1, 2.3.3.5). Catalysed by citrate synthase: gltA (DBO93_07315); 2-methylcitrate synthase: DBO93_10260.
Step 2: Citrate => Isocitrate. Citrate <=> cis-Aconitate + H2O (R01325, EC 4.2.1.3). Catalysed by aconitate hydratase: acnA (DBO93_14650); aconitate hydratase 2 / 2-methylisocitrate dehydratase: DBO93_16025. Then: Isocitrate <=> cis-Aconitate + H2O (R01900, EC 4.2.1.3). Catalysed by aconitate hydratase: acnA; aconitate hydratase 2 / 2-methylisocitrate dehydratase: DBO93_16025. Alternatively: Citrate <=> Isocitrate (R01324, EC 4.2.1.3). Catalysed by aconitate hydratase: acnA; aconitate hydratase 2 / 2-methylisocitrate dehydratase: DBO93_16025.
Step 3: Isocitrate => 2-Oxoglutarate. Isocitrate + NADP+ <=> Oxalosuccinate + NADPH + H+ (R01899, EC 1.1.1.42). Catalysed by isocitrate dehydrogenase: DBO93_08845, DBO93_08850. Then: Oxalosuccinate <=> 2-Oxoglutarate + CO2 (R00268, EC 1.1.1.42). Catalysed by isocitrate dehydrogenase: DBO93_08845, DBO93_08850. Alternatively: Isocitrate + NADP+ <=> 2-Oxoglutarate + CO2 + NADPH + H+ (R00267, EC 1.1.1.42). Catalysed by isocitrate dehydrogenase: DBO93_08845, DBO93_08850. Alternatively: Isocitrate + NAD+ <=> 2-Oxoglutarate + CO2 + NADH + H+ (R00709, EC 1.1.1.41). Catalysed by isocitrate dehydrogenase (NAD+): DBO93_11315.

Serine biosynthesis, glycerate-3P => serine (module M00020, complete in this genome)
Step 1: 3-Phospho-D-glycerate <=> 3-Phosphonooxypyruvate. 3-Phospho-D-glycerate + NAD+ <=> 3-Phosphonooxypyruvate + NADH + H+ (R01513, EC 1.1.1.95). Catalysed by D-3-phosphoglycerate dehydrogenase / 2-oxoglutarate reductase: DBO93_03670.
Step 2: 3-Phosphonooxypyruvate <=> O-Phospho-L-serine. O-Phospho-L-serine + 2-Oxoglutarate <=> 3-Phosphonooxypyruvate + L-Glutamate (R04173, EC 2.6.1.52). Catalysed by phosphoserine aminotransferase: DBO93_09735.
Step 3: O-Phospho-L-serine => L-Serine. O-Phospho-L-serine + H2O <=> L-Serine + Orthophosphate (R00582, EC 3.1.3.3). Catalysed by phosphoserine phosphatase: serB (DBO93_13075).

Cysteine biosynthesis, serine => cysteine (module M00021, complete in this genome)
Step 1: L-Serine => O-Acetyl-L-serine. L-Serine + Acetyl-CoA <=> O-Acetyl-L-serine + CoA (R00586, EC 2.3.1.30). Catalysed by serine O-acetyltransferase: DBO93_01155, cysE (DBO93_04060).
Step 2: O-Acetyl-L-serine + Hydrogen sulfide => L-Cysteine. O-Acetyl-L-serine + Hydrogen sulfide <=> L-Cysteine + Acetate (R00897, EC 2.5.1.47). Catalysed by cysteine synthase: cysK (DBO93_10715).

Methionine biosynthesis, aspartate => homoserine => methionine (module M00017, partly present)
Step 1: L-Aspartate => 4-Phospho-L-aspartate. ATP + L-Aspartate <=> ADP + 4-Phospho-L-aspartate (R00480, EC 2.7.2.4). Catalysed by aspartate kinase: DBO93_10130; bifunctional aspartokinase / homoserine dehydrogenase 1: DBO93_15210; bifunctional aspartokinase / homoserine dehydrogenase 2: DBO93_01510.
Step 2: 4-Phospho-L-aspartate => L-Aspartate 4-semialdehyde. L-Aspartate 4-semialdehyde + Orthophosphate + NADP+ <=> 4-Phospho-L-aspartate + NADPH + H+ (R02291, EC 1.2.1.11). Catalysed by aspartate-semialdehyde dehydrogenase: DBO93_04465.
Step 3: L-Aspartate 4-semialdehyde => L-Homoserine. L-Homoserine + NAD+ <=> L-Aspartate 4-semialdehyde + NADH + H+ (R01773, EC 1.1.1.3). Catalysed by homoserine dehydrogenase: DBO93_06525; bifunctional aspartokinase / homoserine dehydrogenase 1: DBO93_15210; bifunctional aspartokinase / homoserine dehydrogenase 2: DBO93_01510. Alternatively: L-Homoserine + NADP+ <=> L-Aspartate 4-semialdehyde + NADPH + H+ (R01775, EC 1.1.1.3). Catalysed by homoserine dehydrogenase: DBO93_06525; bifunctional aspartokinase / homoserine dehydrogenase 1: DBO93_15210; bifunctional aspartokinase / homoserine dehydrogenase 2: DBO93_01510.
Step 4: L-Homoserine => O-Succinyl-L-homoserine. Reaction R01777.
Step 5: O-Succinyl-L-homoserine => L-Cystathionine. O-Succinyl-L-homoserine + L-Cysteine <=> L-Cystathionine + Succinate (R03260, EC 2.5.1.48). Catalysed by cystathionine gamma-synthase: metB (DBO93_01505).
Step 6: From the product of step 3: L-Homoserine => O-Phospho-L-homoserine. ATP + L-Homoserine <=> ADP + O-Phospho-L-homoserine (R01771, EC 2.7.1.39). Catalysed by homoserine kinase: DBO93_15205.
Step 7: O-Phospho-L-homoserine => L-Cystathionine. Reaction R13363.
Step 8: L-Cystathionine => L-Homocysteine. L-Cystathionine + H2O <=> L-Homocysteine + Ammonia + Pyruvate (R01286, EC 4.4.1.13). Catalysed by cysteine-S-conjugate beta-lyase: DBO93_10005.
Step 9: L-Homocysteine => L-Methionine. 5-Methyltetrahydrofolate + L-Homocysteine <=> Tetrahydrofolate + L-Methionine (R00946, EC 2.1.1.13). Catalysed by 5-methyltetrahydrofolate--homocysteine methyltransferase: DBO93_13100. Alternatively: 5-Methyltetrahydropteroyltri-L-glutamate + L-Homocysteine <=> Tetrahydropteroyltri-L-glutamate + L-Methionine (R04405, EC 2.1.1.14). Catalysed by 5-methyltetrahydropteroyltriglutamate--homocysteine methyltransferase: DBO93_02795.

Shikimate pathway, phosphoenolpyruvate + erythrose-4P => chorismate (module M00022, partly present)
Step 1: Phosphoenolpyruvate + D-Erythrose 4-phosphate => 2-Dehydro-3-deoxy-D-arabino-heptonate 7-phosphate. Phosphoenolpyruvate + D-Erythrose 4-phosphate + H2O <=> 2-Dehydro-3-deoxy-D-arabino-heptonate 7-phosphate + Orthophosphate (R01826, EC 2.5.1.54). Catalysed by 3-deoxy-7-phosphoheptulonate synthase: DBO93_08780, DBO93_15575.
Step 2: 2-Dehydro-3-deoxy-D-arabino-heptonate 7-phosphate => 3-Dehydroquinate. Reaction R03083.
Step 3: 3-Dehydroquinate => 3-Dehydroshikimate. 3-Dehydroquinate <=> 3-Dehydroshikimate + H2O (R03084, EC 4.2.1.10). Catalysed by 3-dehydroquinate dehydratase II: aroQ (DBO93_02520).
Step 4: 3-Dehydroshikimate => Shikimate. Reaction R02413.
Step 5: Shikimate => Shikimate 3-phosphate. ATP + Shikimate <=> ADP + Shikimate 3-phosphate (R02412, EC 2.7.1.71). Catalysed by shikimate kinase: DBO93_00890.
Step 6: Shikimate 3-phosphate => 5-O-(1-Carboxyvinyl)-3-phosphoshikimate. Phosphoenolpyruvate + Shikimate 3-phosphate <=> Orthophosphate + 5-O-(1-Carboxyvinyl)-3-phosphoshikimate (R03460, EC 2.5.1.19). Catalysed by 3-phosphoshikimate 1-carboxyvinyltransferase: aroA (DBO93_09730).
Step 7: 5-O-(1-Carboxyvinyl)-3-phosphoshikimate => Chorismate. Reaction R01714.

Phenylalanine biosynthesis, chorismate => phenylpyruvate => phenylalanine (module M00024, partly present)
Step 1: Chorismate <=> Prephenate (R01715, EC 5.4.99.5). Catalysed by chorismate mutase / prephenate dehydratase: pheA (DBO93_15535); chorismate mutase / prephenate dehydrogenase: tyrA (DBO93_15570).
Step 2: Prephenate => Phenylpyruvate. Prephenate <=> Phenylpyruvate + H2O + CO2 (R01373, EC 4.2.1.51). Catalysed by chorismate mutase / prephenate dehydratase: pheA.
Step 3: Phenylpyruvate => L-Phenylalanine. L-Phenylalanine + 2-Oxoglutarate <=> Phenylpyruvate + L-Glutamate (R00694, EC 2.6.1.1). Catalysed by aspartate aminotransferase: DBO93_00750, DBO93_18085.

Tyrosine biosynthesis, chorismate => HPP => tyrosine (module M00025, partly present)
Step 1: Chorismate => Prephenate. Reaction R01715 (pheA, tyrA), as in step 1 of module M00024.
Step 2: Prephenate => 3-(4-Hydroxyphenyl)pyruvate. Prephenate + NAD+ <=> 3-(4-Hydroxyphenyl)pyruvate + CO2 + NADH + H+ (R01728, EC 1.3.1.12). Catalysed by chorismate mutase / prephenate dehydrogenase: tyrA.
Step 3: 3-(4-Hydroxyphenyl)pyruvate => L-Tyrosine. L-Tyrosine + 2-Oxoglutarate <=> 3-(4-Hydroxyphenyl)pyruvate + L-Glutamate (R00734, EC 2.6.1.1). Catalysed by aspartate aminotransferase: DBO93_00750, DBO93_18085.

Pentose phosphate pathway, non-oxidative phase, fructose-6P => ribose-5P (module M00007, partly present)
Step 1: D-Fructose 6-phosphate + D-Glyceraldehyde 3-phosphate <=> D-Erythrose 4-phosphate + D-Xylulose 5-phosphate (R01067, EC 2.2.1.1). Catalysed by transketolase: tkt (DBO93_03335).
Step 2: D-Erythrose 4-phosphate + D-Fructose 6-phosphate <=> Sedoheptulose 7-phosphate + D-Glyceraldehyde 3-phosphate. Sedoheptulose 7-phosphate + D-Glyceraldehyde 3-phosphate <=> D-Erythrose 4-phosphate + D-Fructose 6-phosphate (R08575, EC 2.2.1.2). Catalysed by transaldolase: tal (DBO93_14300).
Step 3: Sedoheptulose 7-phosphate + D-Glyceraldehyde 3-phosphate <=> D-Ribose 5-phosphate + D-Xylulose 5-phosphate (R01641, EC 2.2.1.1). Catalysed by transketolase: tkt.
Step 4: D-Xylulose 5-phosphate <=> D-Ribulose 5-phosphate. Reaction R01529.
Step 5: D-Ribulose 5-phosphate <=> D-Ribose 5-phosphate. Reaction R01056.

Isoleucine biosynthesis, pyruvate => 2-oxobutanoate (module M00535, partly present)
Step 1: Pyruvate => (R)-2-Methylmalate. Reaction R07399.
Step 2: (R)-2-Methylmalate => 2-Methylmaleate. (R)-2-Methylmalate <=> 2-Methylmaleate + H2O (R03896, EC 4.2.1.35). Catalysed by 3-isopropylmalate/(R)-2-methylmalate dehydratase large subunit: leuC (DBO93_14470); 3-isopropylmalate/(R)-2-methylmalate dehydratase small subunit: leuD (DBO93_14475).
Step 3: 2-Methylmaleate => D-erythro-3-Methylmalate. 2-Methylmaleate + H2O <=> D-erythro-3-Methylmalate (R03898, EC 4.2.1.35). Catalysed by 3-isopropylmalate/(R)-2-methylmalate dehydratase large subunit: leuC; 3-isopropylmalate/(R)-2-methylmalate dehydratase small subunit: leuD.
Step 4: D-erythro-3-Methylmalate => 2-Oxobutanoate. 2-Oxobutanoate + CO2 + NADH + H+ <=> D-erythro-3-Methylmalate + NAD+ (R00994, EC 1.1.1.85). Catalysed by 3-isopropylmalate dehydrogenase: leuB (DBO93_14465).

Further reactions
- L-Glutamate => N-Acetyl-L-glutamate. Acetyl-CoA + L-Glutamate <=> CoA + N-Acetyl-L-glutamate (R00259, EC 2.3.1.1). Catalysed by amino-acid N-acetyltransferase: DBO93_00950.
- N-Acetyl-L-glutamate => N-Acetyl-L-glutamate 5-phosphate. ATP + N-Acetyl-L-glutamate <=> ADP + N-Acetyl-L-glutamate 5-phosphate (R02649, EC 2.7.2.8). Catalysed by acetylglutamate kinase: argB (DBO93_00930).
- L-Threonine => 2-Oxobutanoate. L-Threonine <=> 2-Oxobutanoate + Ammonia (R00996, EC 4.3.1.19). Catalysed by threonine dehydratase: ilvA (DBO93_18000).
- L-Methionine => S-Adenosyl-L-methionine. Orthophosphate + Diphosphate + S-Adenosyl-L-methionine <=> ATP + L-Methionine + H2O (R00177, EC 2.5.1.6). Catalysed by S-adenosylmethionine synthetase: DBO93_05365.
- S-Adenosyl-L-homocysteine => S-Ribosyl-L-homocysteine. S-Adenosyl-L-homocysteine + H2O <=> S-Ribosyl-L-homocysteine + Adenine (R00194, EC 3.2.2.9). Catalysed by adenosylhomocysteine nucleosidase: DBO93_17025.
- L-Arginine => L-Ornithine + Urea. L-Arginine + H2O <=> L-Ornithine + Urea (R00551, EC 3.5.3.1). Catalysed by arginase: speB (DBO93_02485).
- D-Fructose 1,6-bisphosphate <=> D-Glyceraldehyde 3-phosphate. D-Fructose 1,6-bisphosphate <=> Glycerone phosphate + D-Glyceraldehyde 3-phosphate (R01068, EC 4.1.2.13). Catalysed by fructose-bisphosphate aldolase, class II: DBO93_03320, DBO93_12115.
- L-Glutamate => L-Glutamyl 5-phosphate. ATP + L-Glutamate <=> ADP + L-Glutamyl 5-phosphate (R00239, EC 2.7.2.11). Catalysed by glutamate 5-kinase: proB (DBO93_13315), proB (DBO93_17920).
- L-Arogenate => L-Phenylalanine. L-Arogenate <=> L-Phenylalanine + H2O + CO2 (R00691, EC 4.2.1.51). Catalysed by chorismate mutase / prephenate dehydratase: pheA.
- D-Ribose 5-phosphate => 5-Phospho-alpha-D-ribose 1-diphosphate. ATP + D-Ribose 5-phosphate <=> AMP + 5-Phospho-alpha-D-ribose 1-diphosphate (R01049, EC 2.7.6.1). Catalysed by ribose-phosphate pyrophosphokinase: DBO93_05085.
- 5-(5-Phospho-D-ribosylaminoformimino)-1-(5-phosphoribosyl)-imidazole-4-carboxamide <=> N-(5'-Phospho-D-1'-ribulosylformimino)-5-amino-1-(5''-phospho-D-ribosyl)-4-imidazolecarboxamide (R04640, EC 5.3.1.16). Catalysed by phosphoribosylformimino-5-aminoimidazole carboxamide ribotide isomerase: hisA (DBO93_11430).
- N-(5'-Phospho-D-1'-ribulosylformimino)-5-amino-1-(5''-phospho-D-ribosyl)-4-imidazolecarboxamide => D-erythro-1-(Imidazol-4-yl)glycerol 3-phosphate. N-(5'-Phospho-D-1'-ribulosylformimino)-5-amino-1-(5''-phospho-D-ribosyl)-4-imidazolecarboxamide + L-Glutamine <=> D-erythro-1-(Imidazol-4-yl)glycerol 3-phosphate + 1-(5'-Phosphoribosyl)-5-amino-4-imidazolecarboxamide + L-Glutamate (R04558, EC 4.3.2.10). Catalysed by imidazole glycerol-phosphate synthase subunit HisF: hisF (DBO93_11435); imidazole glycerol-phosphate synthase subunit HisH: hisH (DBO93_11425).
- 3-Methyl-2-oxobutanoic acid => alpha-Isopropylmalate. alpha-Isopropylmalate + CoA <=> Acetyl-CoA + 3-Methyl-2-oxobutanoic acid + H2O (R01213, EC 2.3.3.13). Catalysed by 2-isopropylmalate synthase: DBO93_14460.
- alpha-Isopropylmalate => (2R,3S)-3-Isopropylmalate. (2R,3S)-3-Isopropylmalate <=> alpha-Isopropylmalate (R10170, EC 4.2.1.33). Catalysed by 3-isopropylmalate/(R)-2-methylmalate dehydratase large subunit: leuC; 3-isopropylmalate/(R)-2-methylmalate dehydratase small subunit: leuD.
- (2R,3S)-3-Isopropylmalate => 4-Methyl-2-oxopentanoate. (2R,3S)-3-Isopropylmalate + NAD+ <=> 4-Methyl-2-oxopentanoate + CO2 + NADH + H+ (R10052, EC 1.1.1.85). Catalysed by 3-isopropylmalate dehydrogenase: leuB.
- L-Aspartate <=> Oxaloacetate. L-Aspartate + 2-Oxoglutarate <=> Oxaloacetate + L-Glutamate (R00355, EC 2.6.1.1). Catalysed by aspartate aminotransferase: DBO93_00750, DBO93_18085.
- L-Aspartate => L-Asparagine. ATP + L-Aspartate + L-Glutamine + H2O <=> AMP + Diphosphate + L-Asparagine + L-Glutamate (R00578, EC 6.3.5.4). Catalysed by asparagine synthase (glutamine-hydrolysing): asnB (DBO93_10165).
- L-Glutamate => L-Glutamine. ATP + L-Glutamate + Ammonia <=> ADP + Orthophosphate + L-Glutamine (R00253, EC 6.3.1.2). Catalysed by glutamine synthetase: glnA (DBO93_01850), DBO93_07170, DBO93_13290.
- L-Glutamine => L-Glutamate. 2 L-Glutamate + NADP+ <=> L-Glutamine + 2-Oxoglutarate + NADPH + H+ (R00114, EC 1.4.1.13). Catalysed by glutamate synthase (NADPH) large chain: DBO93_16965.
- Glycine <=> L-Serine. 5,10-Methylenetetrahydrofolate + Glycine + H2O <=> Tetrahydrofolate + L-Serine (R00945, EC 2.1.2.1). Catalysed by glycine hydroxymethyltransferase: glyA (DBO93_15720).
- L-Serine => Pyruvate. L-Serine <=> Pyruvate + Ammonia (R00220, EC 4.3.1.17, 4.3.1.19). Catalysed by L-serine dehydratase: DBO93_13360; threonine dehydratase: ilvA.
- O-Phospho-L-serine => L-Cysteine. O-Phospho-L-serine + Hydrogen sulfide <=> L-Cysteine + Orthophosphate (R07274, EC 2.5.1.47). Catalysed by cysteine synthase: cysK.
- L-Histidinol => L-Histidine. L-Histidinol + 2 NAD+ + H2O <=> L-Histidine + 2 NADH + 2 H+ (R01158, EC 1.1.1.23). Catalysed by histidinol dehydrogenase: hisD (DBO93_11410).
- L-Leucine <=> 4-Methyl-2-oxopentanoate. L-Leucine + 2-Oxoglutarate <=> 4-Methyl-2-oxopentanoate + L-Glutamate (R01090, EC 2.6.1.42). Catalysed by branched-chain amino acid aminotransferase: DBO93_17990.

Modules complete in this genome
- Valine/isoleucine biosynthesis, pyruvate => valine / 2-oxobutanoate => isoleucine (M00019)
- Serine biosynthesis, glycerate-3P => serine (M00020)
- Cysteine biosynthesis, serine => cysteine (M00021)
- Tryptophan biosynthesis, chorismate => tryptophan (M00023)
- Histidine biosynthesis, PRPP => histidine (M00026)
- Ornithine biosynthesis, glutamate => ornithine (M00028)
- Citrate cycle, first carbon oxidation, oxaloacetate => 2-oxoglutarate (M00010)
- Glycolysis, core module involving three-carbon compounds (M00002)
- PRPP biosynthesis, ribose-5P => PRPP (M00005)
- Proline biosynthesis, glutamate => proline (M00015)
- Lysine biosynthesis, succinyl-DAP pathway, aspartate => lysine (M00016)
- Isoleucine biosynthesis, threonine => 2-oxobutanoate => isoleucine (M00570)
- Leucine biosynthesis, 2-oxoisovalerate => 2-oxoisocaproate (M00432)
